A KEGG organism pathway
Organism: Arthrobacter sp. NyZ413 (Prokaryotes > Bacteria > Actinomycetota > Arthrobacter)
Projected from a reference pathway through KEGG orthologs, so not all of it need apply to this organism.

Reactions:
- D-Glucose 1-phosphate => dTDP-glucose. dTTP + D-Glucose 1-phosphate <=> Diphosphate + dTDP-glucose (R02328, EC 2.7.7.24). Catalysed by glucose-1-phosphate thymidylyltransferase: rfbA (ABCW42_14050).
- dTDP-glucose => dTDP-4-oxo-6-deoxy-D-glucose. dTDP-glucose <=> dTDP-4-oxo-6-deoxy-D-glucose + H2O (R06513, EC 4.2.1.46). Catalysed by dTDP-glucose 4,6-dehydratase: rfbB (ABCW42_14010).

Name of this pathway: Acarbose and validamycin biosynthesis - Arthrobacter sp. NyZ413
KEGG pathway artn00525
Class: Metabolism > Biosynthesis of other secondary metabolites
